Cardiolipin Biosynthesis CL(i-12:0/i-24:0/a-21:0/a-13:0)[rac] (PW566963)

Organism: Mus musculus
Category: Metabolic
Propagated by homology from PW519770

Description
Cardiolipin (CL) is an important component of the inner mitochondrial membrane where it constitutes about 20% of the total lipid composition. It is essential for the optimal function of numerous enzymes that are involved in mitochondrial energy metabolism (Wikipedia). Cardiolipin biosynthesis occurs mainly in the mitochondria, but there also exists an alternative synthesis route for CDP-diacylglycerol that takes place in the endoplasmic reticulum. This second route may supplement this pathway. All membrane-localized enzymes are coloured dark green in the image. First, dihydroxyacetone phosphate (or glycerone phosphate) from glycolysis is used by the cytosolic enzyme glycerol-3-phosphate dehydrogenase [NAD(+)] to synthesize sn-glycerol 3-phosphate. Second, the mitochondrial outer membrane enzyme glycerol-3-phosphate acyltransferase esterifies an acyl-group to the sn-1 position of sn-glycerol 3-phosphate to form 1-acyl-sn-glycerol 3-phosphate (lysophosphatidic acid or LPA). Third, the enzyme 1-acyl-sn-glycerol-3-phosphate acyltransferase converts LPA into phosphatidic acid (PA or 1,2-diacyl-sn-glycerol 3-phosphate) by esterifying an acyl-group to the sn-2 position of the glycerol backbone. PA is then transferred to the inner mitochondrial membrane to continue cardiolipin synthesis. Fourth, magnesium-dependent phosphatidate cytidylyltransferase catalyzes the conversion of PA into CDP-diacylglycerol. Fifth, CDP-diacylglycerol--glycerol-3-phosphate 3-phosphatidyltransferase synthesizes phosphatidylglycerophosphate (PGP). Sixth, phosphatidylglycerophosphatase and protein-tyrosine phosphatase dephosphorylates PGP to form phosphatidylglycerol (PG). Last, cardiolipin synthase catalyzes the synthesis of cardiolipin by transferring a phosphatidyl group from a second CDP-diacylglycerol to PG. It requires a divalent metal cation cofactor.

Reactions among these elements
1. Dihydroxyacetone phosphate + NADH => Glycerol 3-phosphate + NAD; catalysed by Glycerol-3-phosphate dehydrogenase [NAD(+)], cytoplasmic (Gpd1)
2. Isododecanoyl-CoA + Glycerol 3-phosphate => Coenzyme A + LysoPA(i-12:0/0:0); catalysed by Glycerol-3-phosphate acyltransferase
3. LysoPA(i-12:0/0:0) + Isotetracosanoyl-CoA => PA(i-12:0/i-24:0) + Coenzyme A; catalysed by 1-Acyl-sn-glycerol-3-phosphate acyltransferase epsilon
4. Cytidine triphosphate + PA(i-12:0/i-24:0) => Pyrophosphate + CDP-DG(i-12:0/i-24:0); catalysed by Phosphatidate cytidylyltransferase 2
5. CDP-DG(i-12:0/i-24:0) + Glycerol 3-phosphate => PGP(i-12:0/i-24:0) + Cytidine monophosphate; catalysed by CDP-diacylglycerol--glycerol-3-phosphate 3-phosphatidyltransferase, mitochondrial

Proteins
Glycerol-3-phosphate dehydrogenase [NAD(+)], cytoplasmic (Gpd1, P13707); Glycerol-3-phosphate dehydrogenase [NAD(+)], cytoplasmic (Gpd1, Q5DTS5); 1-Acyl-sn-glycerol-3-phosphate acyltransferase epsilon (Agpat5, Q9D1E8); 1-acyl-sn-glycerol-3-phosphate acyltransferase epsilon (Agpat5, Q8CGN6); Phosphatidate cytidylyltransferase 2 (Cds2, Q99L43); Phosphatidate cytidylyltransferase 2 (Cds2, Q6NSU1); CDP-diacylglycerol--glycerol-3-phosphate 3-phosphatidyltransferase, mitochondrial (Pgs1, Q8BHF7); CDP-diacylglycerol--glycerol-3-phosphate 3-phosphatidyltransferase, mitochondrial (Pgs1, Q8R4R7); Phosphatidylglycerophosphatase and protein-tyrosine phosphatase 1 (Ptpmt1, Q66GT5); Phosphatidylglycerophosphatase and protein-tyrosine phosphatase 1 (Ptpmt1, Q9D622); Glycerol-3-phosphate acyltransferase; Cardiolipin synthase

Genes in the diagram
Gpam, Crls1

Metabolites
CDP-DG(a-21:0/a-13:0); CDP-DG(i-12:0/i-24:0); Coenzyme A; Cytidine monophosphate; Cytidine triphosphate; Dihydroxyacetone phosphate; Glycerol 3-phosphate; Hydrogen Ion; Isododecanoyl-CoA; Isotetracosanoyl-CoA; LysoPA(i-12:0/0:0); NAD; NADH; PA(i-12:0/i-24:0); PG(16:0/16:0); PGP(i-12:0/i-24:0); Phosphate; Pyrophosphate; Water